One subsystem of The Consensus Genome-Scale Metabolic Model of Yeast (hongzhonglu/digital_cell_course), a genome-scale metabolic model of Saccharomyces cerevisiae S288C: 8 reactions and 5 genes.

reaction | equation | compartment | EC | gene rule | PMID
5,10-methylenetetrahydrofolate reductase (NADPH) | 5,10-methylenetetrahydrofolate + H+ + NADPH -> 5-methyltetrahydrofolate + NADP(+) | cytoplasm | 1.5.1.20 | MET13 [YGL125W] or MET12 [YPL023C] | 21623372
methylenetetrahydrofolate dehydrogenase (NADP) | 5,10-methylenetetrahydrofolate + NADP(+) <-> 5,10-methenyl-THF + NADPH | cytoplasm | 1.5.1.5, 3.5.4.9, 6.3.4.3 | ADE3 [YGR204W] | -
methenyltetrahydrofolate cyclohydrolase | 5,10-methenyl-THF + H2O <-> 10-formyl-THF + H+ | cytoplasm | 1.5.1.5, 3.5.4.9, 6.3.4.3 | ADE3 [YGR204W] | -
formate-tetrahydrofolate ligase | ATP + formate + THF <-> 10-formyl-THF + ADP + phosphate | cytoplasm | 1.5.1.5, 3.5.4.9, 6.3.4.3 | ADE3 [YGR204W] | 10871621, 1916088, 8852837
formate-tetrahydrofolate ligase | ATP + formate + THF <-> 10-formyl-THF + ADP + phosphate | mitochondrion | 1.5.1.5, 3.5.4.9, 6.3.4.3 | MIS1 [YBR084W] | 10871621, 1916088, 8852837
methenyltetrahydrifikate cyclohydrolase | 5,10-methenyl-THF + H2O <-> 10-formyl-THF + H+ | mitochondrion | 1.5.1.5, 3.5.4.9, 6.3.4.3 | MIS1 [YBR084W] | -
methylenetetrahydrofolate dehydrogenase (NAD) | 5,10-methylenetetrahydrofolate + NAD -> 5,10-methenyl-THF + NADH | cytoplasm | 1.5.1.15 | MTD1 [YKR080W] | -
methylenetetrahydrofolate dehydrogenase (NADP) | 5,10-methylenetetrahydrofolate + NADP(+) <-> 5,10-methenyl-THF + NADPH | mitochondrion | 1.5.1.5, 3.5.4.9, 6.3.4.3 | MIS1 [YBR084W] | 10871621, 1916088, 8852837

Subsystem: One carbon pool by folate